output_orthofinder_from_HS (PaulineGHG/aucomana): folate polyglutamylation
Organism: an organism or community that the file does not name
4 reactions and 2 genes.

- ATP + a tetrahydrofolate + L-glutamate -> a tetrahydrofolate + ADP + phosphate in the cytosol. tetrahydrofolate synthase/dihydrofolate synthase, encoded by c2860.
- L-serine + a tetrahydrofolate <-> a 5,10-methylenetetrahydrofolate + glycine + H2O in the cytosol. serine hydroxymethyltransferase, encoded by c3073.
- a 5,10-methylenetetrahydrofolate + L-glutamate + ATP -> a 5,10-methylenetetrahydrofolate + ADP + phosphate in the cytosol. tetrahydrofolate synthase/dihydrofolate synthase, encoded by c2860.
- an N10-formyltetrahydrofolate + L-glutamate + ATP -> an N10-formyltetrahydrofolate + ADP + phosphate in the cytosol. tetrahydrofolate synthase/dihydrofolate synthase, encoded by c2860.